One subsystem of Lactobacillus sakei strain RI-404 (Tjmoutinho/Lactobacillus), a genome-scale metabolic model of Latilactobacillus sakei: 3 reactions and 5 genes.
The model file names no subsystems; reactions are grouped by the subsystem or pathway that their identifiers have in BiGG, VMH, KEGG or MetaCyc, so a group may be only a fragment of its pathway.

reaction | equation | compartment | EC | gene rule | PMID
4-hydroxy-5-phenyltetrahydro-1,3-oxazin-2-one:NAD+ oxidoreductase | NAD + 4-Hydroxy-5-phenyltetrahydro-1,3-oxazin-2-one ⇌ NADH + H+ + 5-Phenyl-1,3-oxazinane-2,4-dione | cytosol | 1.1.1.1 | 1599__SBML_DOT(SBML_DOT__peg_._1409 or 1599__SBML_DOT(SBML_DOT__peg_._1721 or 1599__SBML_DOT(SBML_DOT__peg_._71 or 1599__SBML_DOT(SBML_DOT__peg_._846 | -
alcophosphamide:NAD+ oxidoreductase | NADH + H+ + Aldophosphamide ⇌ NAD + Alcophosphamide | cytosol | 1.1.1.1 | 1599__SBML_DOT(SBML_DOT__peg_._1409 or 1599__SBML_DOT(SBML_DOT__peg_._1721 or 1599__SBML_DOT(SBML_DOT__peg_._71 or 1599__SBML_DOT(SBML_DOT__peg_._846 | -
2-phenyl-1,3-propanediol monocarbamate:NAD+ oxidoreductase | NAD + 2-Phenyl-1,3-propanediol monocarbamate ⇌ NADH + H+ + 3-Carbamoyl-2-phenylpropionaldehyde | cytosol | 1.1.1.1 | 1599__SBML_DOT(SBML_DOT__peg_._1409 or 1599__SBML_DOT(SBML_DOT__peg_._1721 or 1599__SBML_DOT(SBML_DOT__peg_._71 or 1599__SBML_DOT(SBML_DOT__peg_._846 | -

Genes: 1599__SBML_DOT, SBML_DOT__peg_._1409, SBML_DOT__peg_._1721, SBML_DOT__peg_._71, SBML_DOT__peg_._846

Subsystem: Drug metabolism - cytochrome P450